# Cardiolipin Biosynthesis CL(14:0/21:0/i-21:0/a-25:0) (SMP0632750)

Organism: Rattus norvegicus
Category: Metabolite Pathway / Metabolic
Propagated by homology from SMP0202473

## Summary
Cardiolipin (CL) is an important component of the inner mitochondrial membrane where it constitutes about 20% of the total lipid composition. It is essential for the optimal function of numerous enzymes that are involved in mitochondrial energy metabolism (Wikipedia). Cardiolipin biosynthesis occurs mainly in the mitochondria, but there also exists an alternative synthesis route for CDP-diacylglycerol that takes place in the endoplasmic reticulum. This second route may supplement this pathway. All membrane-localized enzymes are coloured dark green in the image. First, dihydroxyacetone phosphate (or glycerone phosphate) from glycolysis is used by the cytosolic enzyme glycerol-3-phosphate dehydrogenase [NAD(+)] to synthesize sn-glycerol 3-phosphate. Second, the mitochondrial outer membrane enzyme glycerol-3-phosphate acyltransferase esterifies an acyl-group to the sn-1 position of sn-glycerol 3-phosphate to form 1-acyl-sn-glycerol 3-phosphate (lysophosphatidic acid or LPA). Third, the enzyme 1-acyl-sn-glycerol-3-phosphate acyltransferase converts LPA into phosphatidic acid (PA or 1,2-diacyl-sn-glycerol 3-phosphate) by esterifying an acyl-group to the sn-2 position of the glycerol backbone. PA is then transferred to the inner mitochondrial membrane to continue cardiolipin synthesis. Fourth, magnesium-dependent phosphatidate cytidylyltransferase catalyzes the conversion of PA into CDP-diacylglycerol. Fifth, CDP-diacylglycerol--glycerol-3-phosphate 3-phosphatidyltransferase synthesizes phosphatidylglycerophosphate (PGP). Sixth, phosphatidylglycerophosphatase and protein-tyrosine phosphatase dephosphorylates PGP to form phosphatidylglycerol (PG). Last, cardiolipin synthase catalyzes the synthesis of cardiolipin by transferring a phosphatidyl group from a second CDP-diacylglycerol to PG. It requires a divalent metal cation cofactor.

## References
PMID 15057822, PMID 22673903